A KEGG organism pathway
Organism: Geobacillus zalihae (Prokaryotes > Bacteria > Bacilli > Geobacillus) (part 3 of 8)
Genes are placed on KEGG's reference pathway by orthology. The organism may not use every step.

## Reaction sequence 20
2. 2-Dehydro-3-deoxy-D-arabino-heptonate 7-phosphate <=> 3-Dehydroquinate. 2-Dehydro-3-deoxy-D-arabino-heptonate 7-phosphate <=> 3-Dehydroquinate + Orthophosphate (R03083, EC 4.2.3.4). Catalysed by 3-dehydroquinate synthase: IC807_07185.
3. 3-Dehydroquinate <=> 3-Dehydroshikimate. 3-Dehydroquinate <=> 3-Dehydroshikimate + H2O (R03084, EC 4.2.1.10). Catalysed by 3-dehydroquinate dehydratase I: IC807_06270.
4. 3-Dehydroshikimate <=> Shikimate. Shikimate + NADP+ <=> 3-Dehydroshikimate + NADPH + H+ (R02413, EC 1.1.1.25). Catalysed by shikimate dehydrogenase: IC807_08765.
5. Shikimate <=> Shikimate 3-phosphate. ATP + Shikimate <=> ADP + Shikimate 3-phosphate (R02412, EC 2.7.1.71). Catalysed by shikimate kinase: IC807_06255.
6. Shikimate 3-phosphate <=> 5-O-(1-Carboxyvinyl)-3-phosphoshikimate. Phosphoenolpyruvate + Shikimate 3-phosphate <=> Orthophosphate + 5-O-(1-Carboxyvinyl)-3-phosphoshikimate (R03460, EC 2.5.1.19). Catalysed by 3-phosphoshikimate 1-carboxyvinyltransferase: aroA (IC807_07135).
7. 5-O-(1-Carboxyvinyl)-3-phosphoshikimate <=> Chorismate. 5-O-(1-Carboxyvinyl)-3-phosphoshikimate <=> Chorismate + Orthophosphate (R01714, EC 4.2.3.5). Catalysed by chorismate synthase: aroC (IC807_07190).

## Reaction sequence 21
1. D-Fructose 6-phosphate <=> D-Glucosamine 6-phosphate. L-Glutamine + D-Fructose 6-phosphate <=> L-Glutamate + D-Glucosamine 6-phosphate (R00768, EC 2.6.1.16). Catalysed by glutamine---fructose-6-phosphate transaminase (isomerizing): glmS (IC807_14420).
2. D-Glucosamine 6-phosphate <=> alpha-D-Glucosamine 1-phosphate. alpha-D-Glucosamine 1-phosphate <=> D-Glucosamine 6-phosphate (R02060, EC 5.4.2.10). Catalysed by phosphoglucosamine mutase: IC807_14415.
3. alpha-D-Glucosamine 1-phosphate <=> N-Acetyl-alpha-D-glucosamine 1-phosphate. Acetyl-CoA + alpha-D-Glucosamine 1-phosphate <=> CoA + N-Acetyl-alpha-D-glucosamine 1-phosphate (R05332, EC 2.3.1.157). Catalysed by bifunctional UDP-N-acetylglucosamine pyrophosphorylase / glucosamine-1-phosphate N-acetyltransferase: glmU (IC807_13745).
4. N-Acetyl-alpha-D-glucosamine 1-phosphate <=> UDP-N-acetyl-alpha-D-glucosamine. UTP + N-Acetyl-alpha-D-glucosamine 1-phosphate <=> Diphosphate + UDP-N-acetyl-alpha-D-glucosamine (R00416, EC 2.7.7.23). Catalysed by bifunctional UDP-N-acetylglucosamine pyrophosphorylase / glucosamine-1-phosphate N-acetyltransferase: glmU.
5. UDP-N-acetyl-alpha-D-glucosamine <=> UDP-N-acetyl-3-(1-carboxyvinyl)-D-glucosamine. Phosphoenolpyruvate + UDP-N-acetyl-alpha-D-glucosamine <=> UDP-N-acetyl-3-(1-carboxyvinyl)-D-glucosamine + Orthophosphate (R00660, EC 2.5.1.7). Catalysed by UDP-N-acetylglucosamine 1-carboxyvinyltransferase: murA (IC807_12750), IC807_12955.
6. UDP-N-acetyl-3-(1-carboxyvinyl)-D-glucosamine <=> UDP-N-acetylmuramate. UDP-N-acetylmuramate + NAD+ <=> UDP-N-acetyl-3-(1-carboxyvinyl)-D-glucosamine + NADH + H+ (R03191, EC 1.3.1.98). Catalysed by UDP-N-acetylmuramate dehydrogenase: murB (IC807_00365). Alternatively: UDP-N-acetylmuramate + NADP+ <=> UDP-N-acetyl-3-(1-carboxyvinyl)-D-glucosamine + NADPH + H+ (R03192, EC 1.3.1.98). Catalysed by UDP-N-acetylmuramate dehydrogenase: murB.

## Reaction sequence 22
1. Acetyl-CoA + Oxaloacetate <=> Citrate. Reaction R00351 (citZ), as in step 1 of reaction sequence 3.
2. Citrate <=> cis-Aconitate. Reaction R01325 (acnA), as in step 2 of reaction sequence 3.
3. cis-Aconitate <=> Isocitrate. Reaction R01900 (acnA), as in step 2 of reaction sequence 3.
4. Isocitrate <=> Glyoxylate. Isocitrate <=> Succinate + Glyoxylate (R00479, EC 4.1.3.1). Catalysed by isocitrate/methylisocitrate lyase: aceA (IC807_16930).
5. Acetyl-CoA + Glyoxylate <=> (S)-Malate. (S)-Malate + CoA <=> Acetyl-CoA + H2O + Glyoxylate (R00472, EC 2.3.3.9). Catalysed by malate synthase: IC807_03715.
6. (S)-Malate <=> Oxaloacetate. Reaction R00342 (mdh), as in step 10 of reaction sequence 3.

## Reaction sequence 23
1. L-Methionine <=> S-Adenosyl-L-methionine. Reaction R00177 (IC807_10405), as in step 1 of reaction sequence 7.
2. S-Adenosyl-L-methionine <=> S-Adenosyl-L-homocysteine (R10404, EC 2.1.1.-). Catalysed by putative AdoMet-dependent methyltransferase: IC807_08855.
3. S-Adenosyl-L-homocysteine <=> S-Ribosyl-L-homocysteine. S-Adenosyl-L-homocysteine + H2O <=> S-Ribosyl-L-homocysteine + Adenine (R00194, EC 3.2.2.9). Catalysed by adenosylhomocysteine nucleosidase: mtnN.
4. S-Ribosyl-L-homocysteine <=> L-Homocysteine. S-Ribosyl-L-homocysteine <=> (S)-4,5-Dihydroxypentane-2,3-dione + L-Homocysteine (R01291, EC 4.4.1.21). Catalysed by S-ribosylhomocysteine lyase: IC807_10470.
5. L-Homocysteine <=> L-Cystathionine. O-Acetyl-L-serine + L-Homocysteine <=> L-Cystathionine + Acetate (R10305, EC 2.5.1.134). Catalysed by cystathionine beta-synthase (O-acetyl-L-serine): IC807_08845.
6. L-Cystathionine <=> L-Cysteine. L-Cystathionine + H2O <=> L-Cysteine + Ammonia + 2-Oxobutanoate (R01001, EC 4.4.1.1). Catalysed by cystathionine gamma-lyase / homocysteine desulfhydrase: IC807_08840.

## Reaction sequence 24
1. L-Glutamate <=> N-Acetyl-L-glutamate. Acetyl-CoA + L-Glutamate <=> CoA + N-Acetyl-L-glutamate (R00259, EC 2.3.1.1). Catalysed by amino-acid N-acetyltransferase: IC807_12460; glutamate N-acetyltransferase / amino-acid N-acetyltransferase: argJ (IC807_17590).
2. N-Acetyl-L-glutamate <=> N-Acetyl-L-glutamate 5-phosphate. ATP + N-Acetyl-L-glutamate <=> ADP + N-Acetyl-L-glutamate 5-phosphate (R02649, EC 2.7.2.8). Catalysed by acetylglutamate kinase: argB (IC807_17595).
3. N-Acetyl-L-glutamate 5-phosphate <=> N-Acetyl-L-glutamate 5-semialdehyde. N-Acetyl-L-glutamate 5-semialdehyde + Orthophosphate + NADP+ <=> N-Acetyl-L-glutamate 5-phosphate + NADPH + H+ (R03443, EC 1.2.1.38). Catalysed by N-acetyl-gamma-glutamyl-phosphate reductase: IC807_17585.
4. N-Acetyl-L-glutamate 5-semialdehyde <=> N-Acetylornithine. N-Acetylornithine + 2-Oxoglutarate <=> N-Acetyl-L-glutamate 5-semialdehyde + L-Glutamate (R02283, EC 2.6.1.11). Catalysed by acetylornithine/N-succinyldiaminopimelate aminotransferase: IC807_17600.
5. N-Acetylornithine <=> L-Ornithine. N-Acetylornithine + L-Glutamate <=> L-Ornithine + N-Acetyl-L-glutamate (R02282, EC 2.3.1.35). Catalysed by glutamate N-acetyltransferase / amino-acid N-acetyltransferase: argJ.

## Reaction sequence 25
1. IMP <=> Xanthosine 5'-phosphate. IMP + NAD+ + H2O <=> Xanthosine 5'-phosphate + NADH + H+ (R01130, EC 1.1.1.205). Catalysed by IMP dehydrogenase: guaB (IC807_13550).
2. Xanthosine 5'-phosphate <=> GMP. ATP + Xanthosine 5'-phosphate + Ammonia <=> AMP + Diphosphate + GMP (R01230, EC 6.3.5.2). Catalysed by GMP synthase (glutamine-hydrolysing): guaA (IC807_14915). Alternatively: ATP + Xanthosine 5'-phosphate + L-Glutamine + H2O <=> AMP + Diphosphate + GMP + L-Glutamate (R01231, EC 6.3.5.2). Catalysed by GMP synthase (glutamine-hydrolysing): guaA.
3. GMP <=> GDP. ATP + GMP <=> ADP + GDP (R00332, EC 2.7.4.8). Catalysed by guanylate kinase: gmk (IC807_01440).
4. GDP <=> GTP. ATP + GDP <=> ADP + GTP (R00330, EC 2.7.4.6). Catalysed by nucleoside-diphosphate kinase: ndk.

## Reaction sequence 26
1. UMP <=> UDP. ATP + UMP <=> ADP + UDP (R00158, EC 2.7.4.22). Catalysed by uridylate kinase: IC807_01860.
2. UDP <=> UTP. ATP + UDP <=> ADP + UTP (R00156, EC 2.7.4.6). Catalysed by nucleoside-diphosphate kinase: ndk.
3. UTP <=> CTP. ATP + UTP + Ammonia <=> ADP + Orthophosphate + CTP (R00571, EC 6.3.4.2). Catalysed by CTP synthase: IC807_12980. Alternatively: ATP + UTP + L-Glutamine + H2O <=> ADP + Orthophosphate + CTP + L-Glutamate (R00573, EC 6.3.4.2). Catalysed by CTP synthase: IC807_12980.
4. CTP <=> CDP. ATP + CDP <=> ADP + CTP (R00570, EC 2.7.4.6). Catalysed by nucleoside-diphosphate kinase: ndk.

## Reaction sequence 27
1. L-Aspartate <=> Iminoaspartate. L-Aspartate + Oxygen <=> Iminoaspartate + Hydrogen peroxide (R00481, EC 1.4.3.16). Catalysed by L-aspartate oxidase: nadB (IC807_09145).
2. Iminoaspartate <=> Quinolinate. Quinolinate + 2 H2O + Orthophosphate <=> Iminoaspartate + Glycerone phosphate (R04292, EC 2.5.1.72). Catalysed by quinolinate synthase: nadA (IC807_09135).
3. Quinolinate <=> Nicotinate D-ribonucleotide. Nicotinate D-ribonucleotide + Diphosphate + CO2 <=> Quinolinate + 5-Phospho-alpha-D-ribose 1-diphosphate (R03348, EC 2.4.2.19). Catalysed by nicotinate-nucleotide pyrophosphorylase (carboxylating): nadC (IC807_09140).
4. Nicotinate D-ribonucleotide <=> Deamino-NAD+. ATP + Nicotinate D-ribonucleotide <=> Diphosphate + Deamino-NAD+ (R03005, EC 2.7.7.18). Catalysed by nicotinate-nucleotide adenylyltransferase: IC807_08755.
5. Deamino-NAD+ <=> NAD+. ATP + Deamino-NAD+ + Ammonia <=> AMP + Diphosphate + NAD+ (R00189, EC 6.3.1.5). Catalysed by NAD+ synthase: nadE (IC807_09120).

## Reaction sequence 28
1. L-Valine <=> 3-Methyl-2-oxobutanoic acid. Reaction R01214 (ilvE), as in step 5 of reaction sequence 5.
2. 3-Methyl-2-oxobutanoic acid <=> 2-Dehydropantoate. 5,10-Methylenetetrahydrofolate + 3-Methyl-2-oxobutanoic acid + H2O <=> Tetrahydrofolate + 2-Dehydropantoate (R01226, EC 2.1.2.11). Catalysed by 3-methyl-2-oxobutanoate hydroxymethyltransferase: panB (IC807_07050).
3. 2-Dehydropantoate <=> (R)-Pantoate. (R)-Pantoate + NADP+ <=> 2-Dehydropantoate + NADPH + H+ (R02472, EC 1.1.1.169). Catalysed by 2-dehydropantoate 2-reductase: IC807_01205, IC807_16620.
4. New starting compound: L-Aspartate <=> beta-Alanine. L-Aspartate <=> beta-Alanine + CO2 (R00489, EC 4.1.1.11). Catalysed by aspartate 1-decarboxylase: panD (IC807_07040).
5. (R)-Pantoate + beta-Alanine <=> Pantothenate. ATP + (R)-Pantoate + beta-Alanine <=> AMP + Diphosphate + Pantothenate (R02473, EC 6.3.2.1). Catalysed by pantoate--beta-alanine ligase: IC807_07045.

## Reaction sequence 29
1. D-Fructose 6-phosphate + D-Glyceraldehyde 3-phosphate <=> D-Erythrose 4-phosphate + D-Xylulose 5-phosphate (R01067, EC 2.2.1.1). Catalysed by transketolase: tkt (IC807_02280).
2. D-Erythrose 4-phosphate + D-Fructose 6-phosphate <=> Sedoheptulose 7-phosphate + D-Glyceraldehyde 3-phosphate. Sedoheptulose 7-phosphate + D-Glyceraldehyde 3-phosphate <=> D-Erythrose 4-phosphate + D-Fructose 6-phosphate (R08575, EC 2.2.1.2). Catalysed by transaldolase: fsa (IC807_12960).
3. Sedoheptulose 7-phosphate + D-Glyceraldehyde 3-phosphate <=> D-Ribose 5-phosphate + D-Xylulose 5-phosphate (R01641, EC 2.2.1.1). Catalysed by transketolase: tkt.
4. D-Xylulose 5-phosphate <=> D-Ribulose 5-phosphate. D-Ribulose 5-phosphate <=> D-Xylulose 5-phosphate (R01529, EC 5.1.3.1). Catalysed by ribulose-phosphate 3-epimerase: IC807_01495.
5. D-Ribulose 5-phosphate <=> D-Ribose 5-phosphate. D-Ribose 5-phosphate <=> D-Ribulose 5-phosphate (R01056, EC 5.3.1.6). Catalysed by ribose 5-phosphate isomerase B: rpiB (IC807_12885).

## Reaction sequence 30
1. Pantothenate <=> D-4'-Phosphopantothenate. ATP + Pantothenate <=> ADP + D-4'-Phosphopantothenate (R03018, EC 2.7.1.33). Catalysed by type III pantothenate kinase: IC807_13855.
2. D-4'-Phosphopantothenate <=> (R)-4'-Phosphopantothenoyl-L-cysteine. CTP + D-4'-Phosphopantothenate + L-Cysteine <=> CMP + Diphosphate + (R)-4'-Phosphopantothenoyl-L-cysteine (R04231, EC 6.3.2.5). Catalysed by phosphopantothenoylcysteine decarboxylase / phosphopantothenate---cysteine ligase: coaBC (IC807_01450).
3. (R)-4'-Phosphopantothenoyl-L-cysteine <=> Pantetheine 4'-phosphate. (R)-4'-Phosphopantothenoyl-L-cysteine <=> Pantetheine 4'-phosphate + CO2 (R03269, EC 4.1.1.36). Catalysed by phosphopantothenoylcysteine decarboxylase / phosphopantothenate---cysteine ligase: coaBC.
4. Pantetheine 4'-phosphate <=> Dephospho-CoA. ATP + Pantetheine 4'-phosphate <=> Diphosphate + Dephospho-CoA (R03035, EC 2.7.7.3). Catalysed by pantetheine-phosphate adenylyltransferase: coaD (IC807_01160).
5. Dephospho-CoA <=> CoA. ATP + Dephospho-CoA <=> ADP + CoA (R00130, EC 2.7.1.24). Catalysed by dephospho-CoA kinase: IC807_09855.

## Reaction sequence 31
1. Pimeloyl-[acyl-carrier protein] <=> 8-Amino-7-oxononanoate. Pimeloyl-[acyl-carrier protein] + L-Alanine <=> 8-Amino-7-oxononanoate + Acyl-carrier protein + CO2 (R10124, EC 2.3.1.47). Catalysed by 8-amino-7-oxononanoate synthase: bioF (IC807_06750).
2. New starting compound: Pimeloyl-CoA <=> 8-Amino-7-oxononanoate. Pimeloyl-CoA + L-Alanine <=> 8-Amino-7-oxononanoate + CoA + CO2 (R03210, EC 2.3.1.47). Catalysed by 8-amino-7-oxononanoate synthase: bioF.
3. 8-Amino-7-oxononanoate <=> 7,8-Diaminononanoate. S-Adenosyl-L-methionine + 8-Amino-7-oxononanoate <=> S-Adenosyl-4-methylthio-2-oxobutanoate + 7,8-Diaminononanoate (R03231, EC 2.6.1.62). Catalysed by adenosylmethionine---8-amino-7-oxononanoate aminotransferase: bioA (IC807_11230).
4. 7,8-Diaminononanoate <=> Dethiobiotin. ATP + 7,8-Diaminononanoate + CO2 <=> ADP + Orthophosphate + Dethiobiotin (R03182, EC 6.3.3.3). Catalysed by dethiobiotin synthetase: bioD (IC807_11235).
5. Dethiobiotin <=> Biotin. Dethiobiotin + Sulfur donor + 2 S-Adenosyl-L-methionine + 2 e- + 2 H+ <=> Biotin + 2 L-Methionine + 2 5'-Deoxyadenosine (R01078, EC 2.8.1.6). Catalysed by biotin synthase: bioB (IC807_03910).

## Reaction sequence 32
1. 3,4-Dihydroxyphenylacetate <=> 2-Hydroxy-5-carboxymethylmuconate semialdehyde. 3,4-Dihydroxyphenylacetate + Oxygen <=> 2-Hydroxy-5-carboxymethylmuconate semialdehyde (R03303, EC 1.13.11.15). Catalysed by 3,4-dihydroxyphenylacetate 2,3-dioxygenase: IC807_03380.
2. 2-Hydroxy-5-carboxymethylmuconate semialdehyde <=> 5-Carboxymethyl-2-hydroxymuconate. 2-Hydroxy-5-carboxymethylmuconate semialdehyde + NAD+ + H2O <=> 5-Carboxymethyl-2-hydroxymuconate + NADH + H+ (R04418, EC 1.2.1.60). Catalysed by 5-carboxymethyl-2-hydroxymuconic-semialdehyde dehydrogenase: hpaE (IC807_11265).
3. 5-Carboxymethyl-2-hydroxymuconate <=> 5-Carboxy-2-oxohept-3-enedioate (R04379, EC 5.3.3.10). Catalysed by 5-carboxymethyl-2-hydroxymuconate isomerase: IC807_11270.
4. 5-Carboxy-2-oxohept-3-enedioate <=> 2-Hydroxyhepta-2,4-dienedioate. 5-Carboxy-2-oxohept-3-enedioate <=> 2-Hydroxyhepta-2,4-dienedioate + CO2 (R04380, EC 4.1.1.68). Catalysed by 5-oxopent-3-ene-1,2,5-tricarboxylate decarboxylase / 2-hydroxyhepta-2,4-diene-1,7-dioate isomerase: IC807_11275, IC807_11280.
5. 2-Hydroxyhepta-2,4-dienedioate <=> 2-Oxohept-3-enedioate. 2-Oxohept-3-enedioate <=> 2-Hydroxyhepta-2,4-dienedioate (R04134, EC 5.3.3.-). Catalysed by 5-oxopent-3-ene-1,2,5-tricarboxylate decarboxylase / 2-hydroxyhepta-2,4-diene-1,7-dioate isomerase: IC807_11275, IC807_11280.

## Reaction sequence 33
1. GTP <=> (8S)-3',8-Cyclo-7,8-dihydroguanosine 5'-triphosphate. GTP + S-Adenosyl-L-methionine + Reduced acceptor <=> (8S)-3',8-Cyclo-7,8-dihydroguanosine 5'-triphosphate + 5'-Deoxyadenosine + L-Methionine + Acceptor (R09394, EC 4.1.99.22). Catalysed by GTP 3',8-cyclase: moaA (IC807_17530).
2. (8S)-3',8-Cyclo-7,8-dihydroguanosine 5'-triphosphate <=> Precursor Z. (8S)-3',8-Cyclo-7,8-dihydroguanosine 5'-triphosphate + H2O <=> Precursor Z + Diphosphate (R11372, EC 4.6.1.17). Catalysed by cyclic pyranopterin monophosphate synthase: moaC (IC807_14850).
3. Precursor Z <=> Molybdopterin. Precursor Z + 2 Thiocarboxy-[sulfur-carrier protein] <=> Molybdopterin + 2 Sulfur-carrier protein (R09395, EC 2.8.1.12). Catalysed by molybdopterin synthase catalytic subunit: IC807_17550.
4. Molybdopterin <=> Adenylated molybdopterin. ATP + Molybdopterin <=> Diphosphate + Adenylated molybdopterin (R09726, EC 2.7.7.75). Catalysed by molybdopterin adenylyltransferase: IC807_10015.
5. Adenylated molybdopterin <=> Molybdoenzyme molybdenum cofactor. Adenylated molybdopterin + Molybdate <=> Molybdoenzyme molybdenum cofactor + AMP + H2O (R09735, EC 2.10.1.1). Catalysed by molybdopterin molybdotransferase: IC807_17540.

## Reaction sequence 34
1. IMP <=> N6-(1,2-Dicarboxyethyl)-AMP. GTP + IMP + L-Aspartate <=> GDP + Orthophosphate + N6-(1,2-Dicarboxyethyl)-AMP (R01135, EC 6.3.4.4). Catalysed by adenylosuccinate synthase: IC807_13365.
2. N6-(1,2-Dicarboxyethyl)-AMP <=> AMP. N6-(1,2-Dicarboxyethyl)-AMP <=> Fumarate + AMP (R01083, EC 4.3.2.2). Catalysed by adenylosuccinate lyase: purB.
3. AMP <=> ADP. ATP + AMP <=> 2 ADP (R00127, EC 2.7.4.3). Catalysed by adenylate kinase: IC807_14235.
4. ADP <=> ATP. ATP + NDP <=> ADP + Nucleoside triphosphate (R00331, EC 2.7.4.6). Catalysed by nucleoside-diphosphate kinase: ndk.

## Reaction sequence 35
1. L-Arginine <=> Agmatine. L-Arginine <=> Agmatine + CO2 (R00566, EC 4.1.1.19). Catalysed by arginine decarboxylase: IC807_00985.
2. Agmatine <=> Putrescine. Agmatine + H2O <=> Putrescine + Urea (R01157, EC 3.5.3.11). Catalysed by agmatinase: speB (IC807_13045).
3. New starting compound: S-Adenosyl-L-methionine <=> S-Adenosylmethioninamine. Reaction R00178 (speD, IC807_09845), as in step 2 of reaction sequence 7.
4. S-Adenosylmethioninamine + Putrescine <=> Spermidine. Reaction R01920 (speE), as in step 3 of reaction sequence 7.

## Reaction sequence 36
1. D-Ribulose 5-phosphate + Formaldehyde <=> D-arabino-Hex-3-ulose 6-phosphate (R05338, EC 4.1.2.43). Catalysed by 3-hexulose-6-phosphate synthase: hxlA (IC807_06470).
2. D-arabino-Hex-3-ulose 6-phosphate <=> D-Fructose 6-phosphate (R05339, EC 5.3.1.27). Catalysed by 6-phospho-3-hexuloisomerase: hxlB (IC807_06465).
3. D-Fructose 6-phosphate <=> D-Fructose 1,6-bisphosphate. Reaction R00756 (pfkA), as in step 3 of reaction sequence 8.
4. D-Fructose 1,6-bisphosphate <=> D-Glyceraldehyde 3-phosphate. Reaction R01068 (IC807_12965), as in step 4 of reaction sequence 8.

## Reaction sequence 37 (genes listed for only part of it)
1. L-Histidine <=> Urocanate. L-Histidine <=> Urocanate + Ammonia (R01168, EC 4.3.1.3). Catalysed by histidine ammonia-lyase: hutH (IC807_15620).
2. Urocanate <=> 4-Imidazolone-5-propanoate. 4-Imidazolone-5-propanoate <=> Urocanate + H2O (R02914, EC 4.2.1.49). Catalysed by urocanate hydratase: hutU (IC807_02465).
3. 4-Imidazolone-5-propanoate <=> N-Formimino-L-glutamate. 4-Imidazolone-5-propanoate + H2O <=> N-Formimino-L-glutamate (R02288, EC 3.5.2.7). Catalysed by imidazolonepropionase: IC807_02470.
4. N-Formimino-L-glutamate <=> N-Formyl-L-glutamate. Reaction R02286. No gene is listed for this step.
5. N-Formyl-L-glutamate <=> L-Glutamate. Reaction R00525. No gene is listed for this step.
  Alternative to steps 4-5: N-Formimino-L-glutamate <=> L-Glutamate. N-Formimino-L-glutamate + H2O <=> L-Glutamate + Formamide (R02285, EC 3.5.3.8). Catalysed by formiminoglutamase: hutG (IC807_02455).

## Reaction sequence 38
1. Sulfate <=> Adenylyl sulfate. ATP + Sulfate <=> Diphosphate + Adenylyl sulfate (R00529, EC 2.7.7.4). Catalysed by sulfate adenylyltransferase: sat (IC807_15755).
2. Adenylyl sulfate <=> 3'-Phosphoadenylyl sulfate. ATP + Adenylyl sulfate <=> ADP + 3'-Phosphoadenylyl sulfate (R00509, EC 2.7.1.25). Catalysed by adenylylsulfate kinase: cysC (IC807_15750).
3. 3'-Phosphoadenylyl sulfate <=> Sulfite. Thioredoxin + 3'-Phosphoadenylyl sulfate <=> Thioredoxin disulfide + Sulfite + Adenosine 3',5'-bisphosphate (R02021, EC 1.8.4.8). Catalysed by phosphoadenosine phosphosulfate reductase: IC807_15765.
4. Sulfite <=> Hydrogen sulfide. Hydrogen sulfide + 3 NADP+ + 3 H2O <=> Sulfite + 3 NADPH + 3 H+ (R00858, EC 1.8.1.2). Catalysed by sulfite reductase (NADPH) flavoprotein alpha-component: IC807_02855; sulfite reductase (NADPH) hemoprotein beta-component: cysI (IC807_02860).

## Reaction sequence 39
1. Glycine + Lipoylprotein <=> [Protein]-S8-aminomethyldihydrolipoyllysine + CO2 (R03425, EC 1.4.4.2). Catalysed by glycine cleavage system P protein (glycine dehydrogenase) subunit 1: gcvPA (IC807_08280); glycine cleavage system P protein (glycine dehydrogenase) subunit 2: gcvPB (IC807_08275).
2. [Protein]-S8-aminomethyldihydrolipoyllysine + Tetrahydrofolate <=> Dihydrolipoylprotein + 5,10-Methylenetetrahydrofolate + Ammonia (R04125, EC 2.1.2.10). Catalysed by glycine cleavage system T protein (aminomethyltransferase): gcvT (IC807_08285).
3. Dihydrolipoylprotein <=> Lipoylprotein. Dihydrolipoylprotein + NAD+ <=> Lipoylprotein + NADH + H+ (R03815, EC 1.8.1.4). Catalysed by dihydrolipoyl dehydrogenase: lpdA.
4. From the substrate of step 2: Glycine + Tetrahydrofolate <=> Ammonia + 5,10-Methylenetetrahydrofolate. Glycine + Tetrahydrofolate + NAD+ <=> 5,10-Methylenetetrahydrofolate + Ammonia + CO2 + NADH + H+ (R01221, EC 1.4.1.27). Catalysed by glycine cleavage system P protein (glycine dehydrogenase) subunit 1: gcvPA; glycine cleavage system P protein (glycine dehydrogenase) subunit 2: gcvPB; dihydrolipoyl dehydrogenase: lpdA; glycine cleavage system T protein (aminomethyltransferase): gcvT; glycine cleavage system H protein: gcvH (IC807_11175).

## Reaction sequence 40
1. D-Galactose <=> alpha-D-Galactose (R10619, EC 5.1.3.3). Catalysed by aldose 1-epimerase: IC807_05650, IC807_05695.
2. alpha-D-Galactose <=> alpha-D-Galactose 1-phosphate. ATP + alpha-D-Galactose <=> ADP + alpha-D-Galactose 1-phosphate (R01092, EC 2.7.1.6). Catalysed by galactokinase: IC807_06880.
3. alpha-D-Galactose 1-phosphate + UDP-glucose <=> UDP-alpha-D-galactose + D-Glucose 1-phosphate. UDP-glucose + alpha-D-Galactose 1-phosphate <=> D-Glucose 1-phosphate + UDP-alpha-D-galactose (R00955, EC 2.7.7.12). Catalysed by UDPglucose--hexose-1-phosphate uridylyltransferase: galT (IC807_06870).
4. UDP-alpha-D-galactose <=> UDP-glucose. UDP-glucose <=> UDP-alpha-D-galactose (R00291, EC 5.1.3.2). Catalysed by UDP-glucose 4-epimerase: galE (IC807_06875).

## Reaction sequence 41
1. 3-Methyl-2-oxobutanoic acid + Acetyl-CoA <=> alpha-Isopropylmalate. alpha-Isopropylmalate + CoA <=> Acetyl-CoA + 3-Methyl-2-oxobutanoic acid + H2O (R01213, EC 2.3.3.13). Catalysed by 2-isopropylmalate synthase: IC807_09430.
2. alpha-Isopropylmalate => (2R,3S)-3-Isopropylmalate. alpha-Isopropylmalate <=> 2-Isopropylmaleate + H2O (R03968, EC 4.2.1.33). Catalysed by 3-isopropylmalate/(R)-2-methylmalate dehydratase large subunit: leuC (IC807_09420); 3-isopropylmalate/(R)-2-methylmalate dehydratase small subunit: leuD (IC807_09415). Then: (2R,3S)-3-Isopropylmalate <=> 2-Isopropylmaleate + H2O (R04001, EC 4.2.1.33). Catalysed by 3-isopropylmalate/(R)-2-methylmalate dehydratase large subunit: leuC; 3-isopropylmalate/(R)-2-methylmalate dehydratase small subunit: leuD.
3. (2R,3S)-3-Isopropylmalate <=> 4-Methyl-2-oxopentanoate. (2R,3S)-3-Isopropylmalate + NAD+ <=> (2S)-2-Isopropyl-3-oxosuccinate + NADH + H+ (R04426, EC 1.1.1.85). Catalysed by 3-isopropylmalate dehydrogenase: leuB (IC807_09425). Then: 4-Methyl-2-oxopentanoate + CO2 <=> (2S)-2-Isopropyl-3-oxosuccinate (R01652). Non-enzymatic.

## Reaction sequence 42 (genes listed for only part of it)
1. Acetyl-CoA <=> Malonyl-CoA. ATP + Acetyl-CoA + HCO3- <=> ADP + Orthophosphate + Malonyl-CoA (R00742, EC 6.4.1.2). Catalysed by acetyl-CoA carboxylase, biotin carboxylase subunit: accC (IC807_04055), accC (IC807_08145); acetyl-CoA carboxylase carboxyl transferase subunit alpha: accA (IC807_09920); acetyl-CoA carboxylase carboxyl transferase subunit beta: IC807_09925; acetyl-CoA carboxylase biotin carboxyl carrier protein: IC807_04060, accB (IC807_08150).
2. Malonyl-CoA <=> Malonyl-[acyl-carrier protein]. Malonyl-CoA + Acyl-carrier protein <=> CoA + Malonyl-[acyl-carrier protein] (R01626, EC 2.3.1.39). Catalysed by [acyl-carrier-protein] S-malonyltransferase: fabD (IC807_01550).
3. From the substrate of step 1: Acetyl-CoA <=> Acetyl-[acyl-carrier protein]. Reaction R01624. No gene is listed for this step.
4. Acetyl-[acyl-carrier protein] + Malonyl-[acyl-carrier protein] <=> Acetoacetyl-[acp]. Reaction R04355 (fabF), as in step 1 of reaction sequence 1.
  Alternative to steps 3-4: Acetyl-CoA + Malonyl-[acyl-carrier protein] <=> Acetoacetyl-[acp]. Acetyl-CoA + Malonyl-[acyl-carrier protein] <=> Acetoacetyl-[acp] + CoA + CO2 (R10707, EC 2.3.1.180). Catalysed by 3-oxoacyl-[acyl-carrier-protein] synthase III: IC807_17645.

## Reaction sequence 43 (genes listed for only part of it)
1. D-Glucose 1-phosphate <=> UDP-glucose. UTP + D-Glucose 1-phosphate <=> Diphosphate + UDP-glucose (R00289, EC 2.7.7.9). Catalysed by UTP--glucose-1-phosphate uridylyltransferase: galU (IC807_12395), galU (IC807_12640).
2. UDP-glucose <=> Amylose. Reaction R00292. No gene is listed for this step.
3. From the substrate of step 1: D-Glucose 1-phosphate <=> ADP-glucose. ATP + D-Glucose 1-phosphate <=> Diphosphate + ADP-glucose (R00948, EC 2.7.7.27). Catalysed by glucose-1-phosphate adenylyltransferase: IC807_10570, IC807_10575.
4. ADP-glucose <=> Amylose. ADP-glucose + Amylose <=> ADP + Amylose (R02421, EC 2.4.1.21). Catalysed by starch synthase: glgA (IC807_10565).
5. Amylose <=> Starch (R02110, EC 2.4.1.18). Catalysed by 1,4-alpha-glucan branching enzyme: glgB (IC807_10580).

## Reaction sequence 44
1. L-Ornithine <=> L-Glutamate 5-semialdehyde. L-Ornithine + 2-Oxoglutarate <=> L-Glutamate 5-semialdehyde + L-Glutamate (R00667, EC 2.6.1.13). Catalysed by ornithine--oxo-acid transaminase: IC807_14485.
2. L-Glutamate 5-semialdehyde <=> (S)-1-Pyrroline-5-carboxylate. L-Glutamate 5-semialdehyde <=> (S)-1-Pyrroline-5-carboxylate + H2O (R03314). Non-enzymatic.
3. (S)-1-Pyrroline-5-carboxylate <=> L-Proline. L-Proline + NAD+ <=> (S)-1-Pyrroline-5-carboxylate + NADH + H+ (R01248, EC 1.5.1.2). Catalysed by pyrroline-5-carboxylate reductase: proI (IC807_07760). Alternatively: L-Proline + NADP+ <=> (S)-1-Pyrroline-5-carboxylate + NADPH + H+ (R01251, EC 1.5.1.2). Catalysed by pyrroline-5-carboxylate reductase: proI.
4. L-Proline <=> (S)-1-Pyrroline-5-carboxylate. L-Proline + Quinone <=> (S)-1-Pyrroline-5-carboxylate + Hydroquinone (R01253, EC 1.5.5.2). Catalysed by proline dehydrogenase: IC807_11205.

## Reaction sequence 45
1. 5-(2-Hydroxyethyl)-4-methylthiazole <=> 4-Methyl-5-(2-phosphooxyethyl)thiazole. ATP + 5-(2-Hydroxyethyl)-4-methylthiazole <=> ADP + 4-Methyl-5-(2-phosphooxyethyl)thiazole (R04448, EC 2.7.1.50). Catalysed by hydroxyethylthiazole kinase: thiM (IC807_03585).
2. New starting compound: 4-Amino-5-hydroxymethyl-2-methylpyrimidine <=> 4-Amino-2-methyl-5-(phosphooxymethyl)pyrimidine. ATP + 4-Amino-5-hydroxymethyl-2-methylpyrimidine <=> ADP + 4-Amino-2-methyl-5-(phosphooxymethyl)pyrimidine (R03471, EC 2.7.1.49). Catalysed by hydroxymethylpyrimidine/phosphomethylpyrimidine kinase: thiD (IC807_03590).
3. 4-Amino-2-methyl-5-(phosphooxymethyl)pyrimidine <=> 4-Amino-5-hydroxymethyl-2-methylpyrimidine diphosphate. ATP + 4-Amino-2-methyl-5-(phosphooxymethyl)pyrimidine <=> ADP + 4-Amino-5-hydroxymethyl-2-methylpyrimidine diphosphate (R04509, EC 2.7.4.7). Catalysed by hydroxymethylpyrimidine/phosphomethylpyrimidine kinase: thiD.
4. 4-Amino-5-hydroxymethyl-2-methylpyrimidine diphosphate + 4-Methyl-5-(2-phosphooxyethyl)thiazole <=> Thiamin monophosphate. 4-Amino-5-hydroxymethyl-2-methylpyrimidine diphosphate + 4-Methyl-5-(2-phosphooxyethyl)thiazole <=> Diphosphate + Thiamin monophosphate (R03223, EC 2.5.1.3). Catalysed by thiamine-phosphate pyrophosphorylase: IC807_03595.

## Reaction sequence 46
1. L-Glutamate <=> L-Glutamyl 5-phosphate. ATP + L-Glutamate <=> ADP + L-Glutamyl 5-phosphate (R00239, EC 2.7.2.11). Catalysed by glutamate 5-kinase: IC807_06220.
2. L-Glutamyl 5-phosphate <=> L-Glutamate 5-semialdehyde. L-Glutamate 5-semialdehyde + Orthophosphate + NADP+ <=> L-Glutamyl 5-phosphate + NADPH + H+ (R03313, EC 1.2.1.41). Catalysed by glutamate-5-semialdehyde dehydrogenase: IC807_06225.
3. L-Glutamate 5-semialdehyde <=> (S)-1-Pyrroline-5-carboxylate. L-Glutamate 5-semialdehyde <=> (S)-1-Pyrroline-5-carboxylate + H2O (R03314). Non-enzymatic.
4. (S)-1-Pyrroline-5-carboxylate <=> L-Proline. Reaction R01251 (proI), as in step 3 of reaction sequence 44.

## Reaction sequence 47
1. Nitrate <=> Nitrite. Nitrite + Acceptor + H2O <=> Nitrate + Reduced acceptor (R00798, EC 1.7.99.-). Catalysed by nitrate reductase / nitrite oxidoreductase, alpha subunit: IC807_05295; nitrate reductase / nitrite oxidoreductase, beta subunit: narH (IC807_05300); assimilatory nitrate reductase catalytic subunit: IC807_05505; nitrate reductase gamma subunit: narI (IC807_05310).
2. Nitrite <=> Ammonia. Ammonia + 3 NAD+ + 2 H2O <=> Nitrite + 3 NADH + 3 H+ (R00787, EC 1.7.1.4). Catalysed by nitrite reductase [NAD(P)H] small subunit: nirD (IC807_05510); nitrite reductase [NAD(P)H] large subunit: IC807_05515. Alternatively: Ammonia + 3 NADP+ + 2 H2O <=> Nitrite + 3 NADPH + 3 H+ (R00789, EC 1.7.1.4). Catalysed by nitrite reductase [NAD(P)H] small subunit: nirD; nitrite reductase [NAD(P)H] large subunit: IC807_05515.

## Reaction sequence 48
1. Pyruvate + Thiamin diphosphate => 2-(alpha-Hydroxyethyl)thiamine diphosphate. Pyruvate + Thiamin diphosphate <=> 2-(alpha-Hydroxyethyl)thiamine diphosphate + CO2 (R00014, EC 1.2.4.1, 2.2.1.6). Catalysed by pyruvate dehydrogenase E1 component subunit alpha: pdhA (IC807_00950), pdhA (IC807_12190); pyruvate dehydrogenase E1 component subunit beta: pdhB (IC807_00955), IC807_12185; acetolactate synthase I/II/III large subunit: IC807_06310, ilvB, IC807_15555; acetolactate synthase I/III small subunit: ilvN.
2. 2-(alpha-Hydroxyethyl)thiamine diphosphate + Enzyme N6-(lipoyl)lysine <=> [Dihydrolipoyllysine-residue acetyltransferase] S-acetyldihydrolipoyllysine + Thiamin diphosphate (R03270, EC 1.2.4.1). Catalysed by pyruvate dehydrogenase E1 component subunit alpha: pdhA; pyruvate dehydrogenase E1 component subunit beta: pdhB, IC807_12185.

Name of this pathway: Metabolic pathways - Geobacillus zalihae
KEGG pathway gza01100
